Cardiolipin Biosynthesis CL(20:0/20:0/22:1(13Z)/22:1(13Z)) (SMP0099940, PW100963)

Organism: Drosophila melanogaster
Category: Metabolic

Summary
Cardiolipin (CL) is an important component of the inner mitochondrial membrane where it constitutes about 20% of the total lipid composition. It is essential for the optimal function of numerous enzymes that are involved in mitochondrial energy metabolism (Wikipedia). Cardiolipin biosynthesis occurs mainly in the mitochondria, but there also exists an alternative synthesis route for CDP-diacylglycerol that takes place in the endoplasmic reticulum. This second route may supplement this pathway. All membrane-localized enzymes are coloured dark green in the image. First, dihydroxyacetone phosphate (or glycerone phosphate) from glycolysis is used by the cytosolic enzyme glycerol-3-phosphate dehydrogenase [NAD(+)] to synthesize sn-glycerol 3-phosphate. Second, the mitochondrial outer membrane enzyme glycerol-3-phosphate acyltransferase esterifies an acyl-group to the sn-1 position of sn-glycerol 3-phosphate to form 1-acyl-sn-glycerol 3-phosphate (lysophosphatidic acid or LPA). Third, the enzyme 1-acyl-sn-glycerol-3-phosphate acyltransferase converts LPA into phosphatidic acid (PA or 1,2-diacyl-sn-glycerol 3-phosphate) by esterifying an acyl-group to the sn-2 position of the glycerol backbone. PA is then transferred to the inner mitochondrial membrane to continue cardiolipin synthesis. Fourth, magnesium-dependent phosphatidate cytidylyltransferase catalyzes the conversion of PA into CDP-diacylglycerol. Fifth, CDP-diacylglycerol--glycerol-3-phosphate 3-phosphatidyltransferase synthesizes phosphatidylglycerophosphate (PGP). Sixth, phosphatidylglycerophosphatase and protein-tyrosine phosphatase dephosphorylates PGP to form phosphatidylglycerol (PG). Last, cardiolipin synthase catalyzes the synthesis of cardiolipin by transferring a phosphatidyl group from a second CDP-diacylglycerol to PG. It requires a divalent metal cation cofactor.

Proteins
Phosphatidate cytidylyltransferase (CdsA-RA, B6IDT4); BcDNA.GH07066 (mino, Q9Y137); 1-acyl-sn-glycerol-3-phosphate acyltransferase (Agpat1, Q9VYJ4); Glycerol-3-phosphate dehydrogenase [NAD(+)], cytoplasmic (Gpdh, Q9VML0); CDP-diacylglycerol--glycerol-3-phosphate 3-phosphatidyltransferase (PL D, Q9VE36); Phosphatidylglycerophosphatase and protein-tyrosine phosphatase 1 (PTPMT1, Q9VCI6); Probable cardiolipin synthase (CMP-forming) (CLS, Q9VBN4)

Metabolites
CDP-DG(20:0/20:0); CDP-DG(22:1(13Z)/22:1(13Z)); CL(20:0/20:0/22:1(13Z)/22:1(13Z)); Coenzyme A; Cytidine monophosphate; Cytidine triphosphate; Dihydroxyacetone phosphate; Eicosanoyl-CoA; Glycerol 3-phosphate; Hydrogen Ion; LPA(20:0/0:0); NAD; NADH; PA(20:0/20:0); PG(20:0/20:0); PGP(20:0/20:0); Phosphate; Pyrophosphate; Water

Steps
1. NADH + Dihydroxyacetone phosphate + Hydrogen Ion => NAD + Glycerol 3-phosphate; enzyme: Glycerol-3-phosphate dehydrogenase [NAD(+)], cytoplasmic (Gpdh)
2. Eicosanoyl-CoA + Glycerol 3-phosphate => Coenzyme A + LPA(20:0/0:0); enzyme: BcDNA.GH07066 (mino)
3. Eicosanoyl-CoA + LPA(20:0/0:0) => Coenzyme A + PA(20:0/20:0); enzyme: 1-acyl-sn-glycerol-3-phosphate acyltransferase (Agpat1)
4. Transport: PA(20:0/20:0) [Mitochondrial Outer Membrane] => PA(20:0/20:0) [Mitochondrial Inner Membrane]
5. Cytidine triphosphate + PA(20:0/20:0) => CDP-DG(20:0/20:0) + Pyrophosphate; enzyme: Phosphatidate cytidylyltransferase (CdsA-RA); EC 2.7.7.41
6. CDP-DG(20:0/20:0) + Glycerol 3-phosphate => Cytidine monophosphate + PGP(20:0/20:0); enzyme: CDP-diacylglycerol--glycerol-3-phosphate 3-phosphatidyltransferase (PL D); EC 2.7.8.5
7. Water + PGP(20:0/20:0) => PG(20:0/20:0) + Phosphate; enzyme: Phosphatidylglycerophosphatase and protein-tyrosine phosphatase 1 (PTPMT1)
8. CDP-DG(22:1(13Z)/22:1(13Z)) + PG(20:0/20:0) => Cytidine monophosphate + CL(20:0/20:0/22:1(13Z)/22:1(13Z)); enzyme: Probable cardiolipin synthase (CMP-forming) (CLS)

Linked pathways
Glycolysis via Dihydroxyacetone phosphate